A KEGG organism pathway
Organism: Burkholderia vietnamiensis LMG 10929 (Prokaryotes > Bacteria > Betaproteobacteria > Burkholderia)
Genes are placed on KEGG's reference pathway by orthology. The organism may not use every step.

Reaction sequence 1
Step 1: Choline => Betaine aldehyde. Choline + Acceptor <=> Betaine aldehyde + Reduced acceptor (R01025, EC 1.1.99.1). Catalysed by choline dehydrogenase: betA (AK36_3330).
Step 2: Betaine aldehyde => Betaine. Betaine aldehyde + NAD+ + H2O <=> Betaine + NADH + 2 H+ (R02565, EC 1.2.1.8). Catalysed by betaine-aldehyde dehydrogenase: betB (AK36_3331). Alternatively: Betaine aldehyde + NADP+ + H2O <=> Betaine + NADPH + 2 H+ (R02566, EC 1.2.1.8). Catalysed by betaine-aldehyde dehydrogenase: betB.

Reaction sequence 2 (genes listed for only part of it)
Step 1: Tetrahydrofolate <=> 5,10-Methylenetetrahydrofolate. 5,10-Methylenetetrahydrofolate + Glycine + H2O <=> Tetrahydrofolate + L-Serine (R00945, EC 2.1.2.1). Catalysed by glycine hydroxymethyltransferase: glyA2 (AK36_3338), AK36_4764, AK36_66.
Step 2: 5,10-Methylenetetrahydrofolate <=> 5,10-Methenyltetrahydrofolate. 5,10-Methylenetetrahydrofolate + NADP+ <=> 5,10-Methenyltetrahydrofolate + NADPH (R01220, EC 1.5.1.5). Catalysed by methylenetetrahydrofolate dehydrogenase (NADP+) / methenyltetrahydrofolate cyclohydrolase: AK36_1748.
Step 3: 5,10-Methenyltetrahydrofolate <=> 10-Formyltetrahydrofolate. 5,10-Methenyltetrahydrofolate + H2O <=> 10-Formyltetrahydrofolate + H+ (R01655, EC 3.5.4.9). Catalysed by methylenetetrahydrofolate dehydrogenase (NADP+) / methenyltetrahydrofolate cyclohydrolase: AK36_1748.
Step 4: 10-Formyltetrahydrofolate <=> Tetrahydrofolate. Reaction R00943. No gene is listed for this step.

Reaction sequence 3 (genes listed for only part of it)
Step 1: L-Methionine => S-Adenosyl-L-methionine. Orthophosphate + Diphosphate + S-Adenosyl-L-methionine <=> ATP + L-Methionine + H2O (R00177, EC 2.5.1.6). Catalysed by S-adenosylmethionine synthetase: metK (AK36_835).
Step 2: S-Adenosyl-L-methionine => S-Adenosyl-L-homocysteine. Reaction R04858. No gene is listed for this step.
Step 3: S-Adenosyl-L-homocysteine => L-Homocysteine. S-Adenosyl-L-homocysteine + H2O <=> Adenosine + L-Homocysteine (R00192, EC 3.13.2.1). Catalysed by adenosylhomocysteinase: ahcY (AK36_568).
Step 4: L-Serine + L-Homocysteine => L-Cystathionine. Reaction R01290. No gene is listed for this step.

Further reactions
- 5-Methyltetrahydrofolate <=> Tetrahydrofolate. 5-Methyltetrahydrofolate + L-Homocysteine <=> Tetrahydrofolate + L-Methionine (R00946, EC 2.1.1.13). Catalysed by 5-methyltetrahydrofolate--homocysteine methyltransferase: metH (AK36_989), AK36_990.
- Tetrahydrofolate <=> 5,10-Methylenetetrahydrofolate. [Protein]-S8-aminomethyldihydrolipoyllysine + Tetrahydrofolate <=> Dihydrolipoylprotein + 5,10-Methylenetetrahydrofolate + Ammonia (R04125, EC 2.1.2.10). Catalysed by glycine cleavage system T protein (aminomethyltransferase): gcvT (AK36_617).
- 5,10-Methylenetetrahydrofolate <=> Dihydrofolate. dUMP + 5,10-Methylenetetrahydrofolate <=> Dihydrofolate + dTMP (R02101, EC 2.1.1.45). Catalysed by thymidylate synthase: thyA (AK36_2852).
- Dihydrofolate <=> Tetrahydrofolate. Tetrahydrofolate + NAD+ <=> Dihydrofolate + NADH + H+ (R00936, EC 1.5.1.3). Catalysed by dihydrofolate reductase: AK36_2855.
- Dihydrofolate <=> Tetrahydrofolate. Tetrahydrofolate + NADP+ <=> Dihydrofolate + NADPH + H+ (R00939, EC 1.5.1.3). Catalysed by dihydrofolate reductase: AK36_2855.
- 5,10-Methylenetetrahydrofolate => 5-Methyltetrahydrofolate. 5-Methyltetrahydrofolate + NAD+ <=> 5,10-Methylenetetrahydrofolate + NADH + H+ (R07168, EC 1.5.1.54). Catalysed by methylenetetrahydrofolate reductase (NADH): metF (AK36_565).
- 5,10-Methenyltetrahydrofolate => Folinic acid. Folinic acid <=> 5,10-Methenyltetrahydrofolate + H2O (R02300, EC 2.1.2.10). Catalysed by glycine cleavage system T protein (aminomethyltransferase): gcvT.
- Folinic acid => 5,10-Methenyltetrahydrofolate. ATP + Folinic acid + H+ <=> ADP + Orthophosphate + 5,10-Methenyltetrahydrofolate (R02301, EC 6.3.3.2). Catalysed by 5-formyltetrahydrofolate cyclo-ligase: AK36_880.
- 5,10-Methenyltetrahydrofolate => Tetrahydrofolate. 5'-Phosphoribosylglycinamide + 5,10-Methenyltetrahydrofolate + H2O <=> 5'-Phosphoribosyl-N-formylglycinamide + Tetrahydrofolate (R04326, EC 2.1.2.2). Catalysed by phosphoribosylglycinamide formyltransferase 1: purN (AK36_1386).
- 10-Formyltetrahydrofolate => Tetrahydrofolate. 10-Formyltetrahydrofolate + H2O <=> Formate + Tetrahydrofolate (R00944, EC 3.5.1.10). Catalysed by formyltetrahydrofolate deformylase: purU (AK36_1118), purU (AK36_3349).
- 10-Formyltetrahydrofolate <=> Tetrahydrofolate. 10-Formyltetrahydrofolate + 5'-Phosphoribosylglycinamide <=> Tetrahydrofolate + 5'-Phosphoribosyl-N-formylglycinamide (R04325, EC 2.1.2.2). Catalysed by phosphoribosylglycinamide formyltransferase 1: purN.
- 10-Formyltetrahydrofolate <=> Tetrahydrofolate. 10-Formyltetrahydrofolate + 1-(5'-Phosphoribosyl)-5-amino-4-imidazolecarboxamide <=> Tetrahydrofolate + 1-(5'-Phosphoribosyl)-5-formamido-4-imidazolecarboxamide (R04560, EC 2.1.2.3). Catalysed by phosphoribosylaminoimidazolecarboxamide formyltransferase / IMP cyclohydrolase: purH (AK36_150).
- Folate => Tetrahydrofolate. Tetrahydrofolate + 2 NAD+ <=> Folate + 2 NADH + 2 H+ (R00937, EC 1.5.1.3). Catalysed by dihydrofolate reductase: AK36_2855.
- Folate => Tetrahydrofolate. Tetrahydrofolate + 2 NADP+ <=> Folate + 2 NADPH + 2 H+ (R00940, EC 1.5.1.3). Catalysed by dihydrofolate reductase: AK36_2855.
- Folate <=> Dihydrofolate. Dihydrofolate + NAD+ <=> Folate + NADH + H+ (R02235, EC 1.5.1.3). Catalysed by dihydrofolate reductase: AK36_2855.
- Folate <=> Dihydrofolate. Dihydrofolate + NADP+ <=> Folate + NADPH + H+ (R02236, EC 1.5.1.3). Catalysed by dihydrofolate reductase: AK36_2855.

Other genes on the map
- gcvP (AK36_619): glycine dehydrogenase [K00281; EC 1.4.4.2]
- lpdA (AK36_1753): dihydrolipoyl dehydrogenase [K00382; EC 1.8.1.4]
- lpdA (AK36_2376): dihydrolipoyl dehydrogenase [K00382; EC 1.8.1.4]
- gcvH (AK36_618): glycine cleavage system H protein [K02437]

This pathway is One carbon pool by folate - Burkholderia vietnamiensis LMG 10929.
KEGG pathway bve00670
Class: Metabolism > Metabolism of cofactors and vitamins

Modules complete in this genome
- Tetrahydrofolate biosynthesis, GTP => THF (M00126)
- Betaine biosynthesis, choline => betaine (M00555)
- Glycine cleavage system (M00621)
